galactolipid synthesis, eukaryotic pathway in an organism or community that the file does not name
Subsystem of Model Exported from COBRA Toolbox (emilpaulitz/PCM), a genome-scale metabolic model of an organism or community that the file does not name. It holds 16 reactions and 3 genes.

1. monogalactosyldiacylglycerol synthase, EC 2.4.1.46
   UDP-alpha-D-galactose [chloroplast] + [GL0201] DG(16:0/18:2(9Z,12Z)), eukaryotic [chloroplastMembrane] + 0.447034 prot_standard [chloroplast] => Uridine diphosphate [chloroplast] + H+, proton [chloroplast] + [GL0501] MGDG(16:0/18:2(9Z,12Z)), eukaryotic [chloroplastMembrane]
   KEGG R02691; MetaNetX MNXR147755

2. omega-6 fatty acid desaturase, chloroplastic, EC 1.14.19.23
   O2, oxygen [chloroplast] + 2 H+, proton [chloroplast] + 2 Reduced ferredoxin [chloroplast] + [GL0501] MGDG(18:1(9Z)/18:2(9Z,12Z)) [chloroplastMembrane] + 91.6709 prot_G01025 [chloroplast] => 2 H2O, water [chloroplast] + 2 Oxidized ferredoxin [chloroplast] + [GL0501] MGDG(18:2(9Z,12Z)/18:2(9Z,12Z)) [chloroplastMembrane]
   Genes: ATTanz_1_4G38130

3. sn-2 acyl-lipid omega-3 desaturase, chloroplastic, EC 1.14.19.35
   O2, oxygen [chloroplast] + 2 H+, proton [chloroplast] + 2 Reduced ferredoxin [chloroplast] + [GL0501] MGDG(18:2(9Z,12Z)/18:2(9Z,12Z)) [chloroplastMembrane] + 70.4363 prot_G00848 [chloroplast] => 2 H2O, water [chloroplast] + 2 Oxidized ferredoxin [chloroplast] + [GL0501] MGDG(18:2(9Z,12Z)_18:3(9Z,12Z,15Z)) [chloroplastMembrane]
   Genes: ATTanz_1_3G19990

4. sn-2 acyl-lipid omega-3 desaturase, chloroplastic, EC 1.14.19.35
   O2, oxygen [chloroplast] + 2 H+, proton [chloroplast] + 2 Reduced ferredoxin [chloroplast] + [GL0501] MGDG(18:2(9Z,12Z)_18:3(9Z,12Z,15Z)) [chloroplastMembrane] + 70.4363 prot_G00848 [chloroplast] => 2 H2O, water [chloroplast] + 2 Oxidized ferredoxin [chloroplast] + [GL0501] MGDG(18:3(9Z,12Z,15Z)/18:3(9Z,12Z,15Z)) [chloroplastMembrane]
   Genes: ATTanz_1_3G19990

5. sn-2 acyl-lipid omega-3 desaturase, chloroplastic, EC 1.14.19.35
   O2, oxygen [chloroplast] + 2 H+, proton [chloroplast] + 2 Reduced ferredoxin [chloroplast] + [GL0501] MGDG(18:2(9Z,12Z)_18:3(9Z,12Z,15Z)) [chloroplastMembrane] + 69.0637 prot_G01406 [chloroplast] => 2 H2O, water [chloroplast] + 2 Oxidized ferredoxin [chloroplast] + [GL0501] MGDG(18:3(9Z,12Z,15Z)/18:3(9Z,12Z,15Z)) [chloroplastMembrane]
   Genes: ATTanz_1_5G14330

6. sn-2 acyl-lipid omega-3 desaturase, chloroplastic, EC 1.14.19.35
   O2, oxygen [chloroplast] + 2 H+, proton [chloroplast] + 2 Reduced ferredoxin [chloroplast] + [GL0501] MGDG(18:2(9Z,12Z)/18:2(9Z,12Z)) [chloroplastMembrane] + 69.0637 prot_G01406 [chloroplast] => 2 H2O, water [chloroplast] + 2 Oxidized ferredoxin [chloroplast] + [GL0501] MGDG(18:2(9Z,12Z)_18:3(9Z,12Z,15Z)) [chloroplastMembrane]
   Genes: ATTanz_1_5G14330

7. omega-6 fatty acid desaturase, chloroplastic, EC 1.14.19.23
   O2, oxygen [chloroplast] + 2 H+, proton [chloroplast] + 2 Reduced ferredoxin [chloroplast] + [GL0501] DGDG(18:1(9Z)_18:2(9Z,12Z)) [chloroplastMembrane] + 91.6709 prot_G01025 [chloroplast] => 2 H2O, water [chloroplast] + 2 Oxidized ferredoxin [chloroplast] + [GL0501] DGDG(18:2(9Z,12Z)/18:2(9Z,12Z)) [chloroplastMembrane]
   Genes: ATTanz_1_4G38130

8. sn-2 acyl-lipid omega-3 desaturase, chloroplastic, EC 1.14.19.35
   O2, oxygen [chloroplast] + 2 H+, proton [chloroplast] + 2 Reduced ferredoxin [chloroplast] + [GL0501] DGDG(18:2(9Z,12Z)/18:2(9Z,12Z)) [chloroplastMembrane] + 70.4363 prot_G00848 [chloroplast] => 2 H2O, water [chloroplast] + 2 Oxidized ferredoxin [chloroplast] + [GL0501] DGDG(18:2(9Z,12Z)_18:3(9Z,12Z,15Z)) [chloroplastMembrane]
   Genes: ATTanz_1_3G19990

9. sn-2 acyl-lipid omega-3 desaturase, chloroplastic, EC 1.14.19.35
   O2, oxygen [chloroplast] + 2 H+, proton [chloroplast] + 2 Reduced ferredoxin [chloroplast] + [GL0501] DGDG(18:2(9Z,12Z)_18:3(9Z,12Z,15Z)) [chloroplastMembrane] + 70.4363 prot_G00848 [chloroplast] => 2 H2O, water [chloroplast] + 2 Oxidized ferredoxin [chloroplast] + [GL0501] DGDG(18:3(9Z,12Z,15Z)/18:3(9Z,12Z,15Z)) [chloroplastMembrane]
   Genes: ATTanz_1_3G19990

10. sn-2 acyl-lipid omega-3 desaturase, chloroplastic, EC 1.14.19.35
   O2, oxygen [chloroplast] + 2 H+, proton [chloroplast] + 2 Reduced ferredoxin [chloroplast] + [GL0501] DGDG(18:2(9Z,12Z)_18:3(9Z,12Z,15Z)) [chloroplastMembrane] + 69.0637 prot_G01406 [chloroplast] => 2 H2O, water [chloroplast] + 2 Oxidized ferredoxin [chloroplast] + [GL0501] DGDG(18:3(9Z,12Z,15Z)/18:3(9Z,12Z,15Z)) [chloroplastMembrane]
   Genes: ATTanz_1_5G14330

11. sn-2 acyl-lipid omega-3 desaturase, chloroplastic, EC 1.14.19.35
   O2, oxygen [chloroplast] + 2 H+, proton [chloroplast] + 2 Reduced ferredoxin [chloroplast] + [GL0501] DGDG(18:2(9Z,12Z)/18:2(9Z,12Z)) [chloroplastMembrane] + 69.0637 prot_G01406 [chloroplast] => 2 H2O, water [chloroplast] + 2 Oxidized ferredoxin [chloroplast] + [GL0501] DGDG(18:2(9Z,12Z)_18:3(9Z,12Z,15Z)) [chloroplastMembrane]
   Genes: ATTanz_1_5G14330

12. sn-2 acyl-lipid omega-3 desaturase, chloroplastic, EC 1.14.19.35
   O2, oxygen [chloroplast] + 2 H+, proton [chloroplast] + 2 Reduced ferredoxin [chloroplast] + [GL0501] MGDG(16:0/18:2(9Z,12Z)), eukaryotic [chloroplastMembrane] + 70.4363 prot_G00848 [chloroplast] => 2 H2O, water [chloroplast] + 2 Oxidized ferredoxin [chloroplast] + [GL0501] MGDG(16:0/18:3(9Z,12Z,15Z)), eukaryotic [chloroplastMembrane]
   Genes: ATTanz_1_3G19990

13. sn-2 acyl-lipid omega-3 desaturase, chloroplastic, EC 1.14.19.35
   O2, oxygen [chloroplast] + 2 H+, proton [chloroplast] + 2 Reduced ferredoxin [chloroplast] + [GL0501] MGDG(16:0/18:2(9Z,12Z)), eukaryotic [chloroplastMembrane] + 69.0637 prot_G01406 [chloroplast] => 2 H2O, water [chloroplast] + 2 Oxidized ferredoxin [chloroplast] + [GL0501] MGDG(16:0/18:3(9Z,12Z,15Z)), eukaryotic [chloroplastMembrane]
   Genes: ATTanz_1_5G14330

14. sn-2 acyl-lipid omega-3 desaturase, chloroplastic, EC 1.14.19.35
   O2, oxygen [chloroplast] + 2 H+, proton [chloroplast] + 2 Reduced ferredoxin [chloroplast] + [GL0501] DGDG(16:0/18:2(9Z,12Z)), eukaryotic [chloroplastMembrane] + 70.4363 prot_G00848 [chloroplast] => 2 H2O, water [chloroplast] + 2 Oxidized ferredoxin [chloroplast] + [GL0501] DGDG(16:0/18:3(9Z,12Z,15Z)), eukaryotic [chloroplastMembrane]
   Genes: ATTanz_1_3G19990

15. sn-2 acyl-lipid omega-3 desaturase, chloroplastic, EC 1.14.19.35
   O2, oxygen [chloroplast] + 2 H+, proton [chloroplast] + 2 Reduced ferredoxin [chloroplast] + [GL0501] DGDG(16:0/18:2(9Z,12Z)), eukaryotic [chloroplastMembrane] + 69.0637 prot_G01406 [chloroplast] => 2 H2O, water [chloroplast] + 2 Oxidized ferredoxin [chloroplast] + [GL0501] DGDG(16:0/18:3(9Z,12Z,15Z)), eukaryotic [chloroplastMembrane]
   Genes: ATTanz_1_5G14330

16. monogalactosyldiacylglycerol synthase, EC 2.4.1.46
   UDP-alpha-D-galactose [chloroplast] + [GL0201] DG(18:2(9Z,12Z)/18:2(9Z,12Z)) [chloroplastMembrane] + 0.447034 prot_standard [chloroplast] => Uridine diphosphate [chloroplast] + H+, proton [chloroplast] + [GL0501] MGDG(18:2(9Z,12Z)/18:2(9Z,12Z)) [chloroplastMembrane]
   KEGG R02691; MetaNetX MNXR147755